A KEGG organism pathway
Organism: Streptococcus parauberis (Prokaryotes > Bacteria > Bacilli > Streptococcus) (part 3 of 4)
Genes are placed on KEGG's reference pathway by orthology. The organism may not use every step.

Further reactions
  Guanosine <=> alpha-D-Ribose 1-phosphate. Guanosine + Orthophosphate <=> Guanine + alpha-D-Ribose 1-phosphate (R02147, EC 2.4.2.1). Catalysed by purine-nucleoside phosphorylase: punA (STP_0910); purine-nucleoside phosphorylase: deoD (STP_0909).
  Adenylyl-[sulfur-carrier protein] <=> Thiocarboxy-[sulfur-carrier protein]. [Enzyme]-S-sulfanylcysteine + Adenylyl-[sulfur-carrier protein] + Reduced acceptor <=> AMP + Thiocarboxy-[sulfur-carrier protein] + [Enzyme]-cysteine + Acceptor (R07461, EC 2.8.1.4). Catalysed by tRNA uracil 4-sulfurtransferase: thiI (STP_0553).
  4-Amino-5-hydroxymethyl-2-methylpyrimidine diphosphate + 2-(2-Carboxy-4-methylthiazol-5-yl)ethyl phosphate <=> Thiamin monophosphate. 4-Amino-5-hydroxymethyl-2-methylpyrimidine diphosphate + 2-(2-Carboxy-4-methylthiazol-5-yl)ethyl phosphate <=> Thiamin monophosphate + Diphosphate + CO2 (R10712, EC 2.5.1.3). Catalysed by thiamine-phosphate pyrophosphorylase: STP_1065.
  1,4-Dihydroxy-2-naphthoate + all-trans-Polyprenyl diphosphate <=> Demethylmenaquinol. all-trans-Polyprenyl diphosphate + 1,4-Dihydroxy-2-naphthoate <=> Demethylmenaquinol + Diphosphate + CO2 (R10757, EC 2.5.1.74). Catalysed by 1,4-dihydroxy-2-naphthoate polyprenyltransferase: STP_1629.
  (3S)-3-Hydroxyadipyl-CoA <=> 3-Oxoadipyl-CoA. (3S)-3-Hydroxyadipyl-CoA + NAD+ <=> 3-Oxoadipyl-CoA + NADH + H+ (R06941, EC 1.1.1.157). Catalysed by 3-hydroxybutyryl-CoA dehydrogenase: hbd (STP_1831).
  3-Oxoadipyl-CoA <=> Succinyl-CoA. Succinyl-CoA + Acetyl-CoA <=> CoA + 3-Oxoadipyl-CoA (R00829, EC 2.3.1.16). Catalysed by acetyl-CoA acyltransferase: fadA.
  Nicotinate D-ribonucleotide <=> Deamino-NAD+. ATP + Nicotinate D-ribonucleotide <=> Diphosphate + Deamino-NAD+ (R03005, EC 2.7.7.18). Catalysed by nicotinate-nucleotide adenylyltransferase: STP_1398.
  Deamino-NAD+ <=> NAD+. ATP + Deamino-NAD+ + Ammonia <=> AMP + Diphosphate + NAD+ (R00189, EC 6.3.1.5). Catalysed by NAD+ synthase: STP_1255.
  2-Methylcitrate <=> (Z)-But-2-ene-1,2,3-tricarboxylate. 2-Methylcitrate <=> (Z)-But-2-ene-1,2,3-tricarboxylate + H2O (R04424, EC 4.2.1.79). Catalysed by 2-methylcitrate dehydratase: STP_0102.
  L-Leucine <=> 4-Methyl-2-oxopentanoate. L-Leucine + 2-Oxoglutarate <=> 4-Methyl-2-oxopentanoate + L-Glutamate (R01090, EC 2.6.1.42). Catalysed by branched-chain amino acid aminotransferase: STP_0878.
  Enzyme N6-(dihydrolipoyl)lysine <=> Enzyme N6-(lipoyl)lysine. Enzyme N6-(dihydrolipoyl)lysine + NAD+ <=> Enzyme N6-(lipoyl)lysine + NADH + H+ (R07618, EC 1.8.1.4). Catalysed by dihydrolipoyl dehydrogenase: STP_0765, acoL.
  D-Fructose 6-phosphate <=> D-Mannose 6-phosphate. D-Mannose 6-phosphate <=> D-Fructose 6-phosphate (R00772, EC 5.3.1.8). Catalysed by mannose-6-phosphate isomerase: pmi (STP_0165).
  4-(Cytidine 5'-diphospho)-2-C-methyl-D-erythritol <=> 2-Phospho-4-(cytidine 5'-diphospho)-2-C-methyl-D-erythritol. 4-(Cytidine 5'-diphospho)-2-C-methyl-D-erythritol + ATP <=> 2-Phospho-4-(cytidine 5'-diphospho)-2-C-methyl-D-erythritol + ADP (R05634, EC 2.7.1.148). Catalysed by 4-diphosphocytidyl-2-C-methyl-D-erythritol kinase: ipk (STP_1621).
  Pyruvate <=> L-Alanine. L-Alanine + 2-Oxoglutarate <=> Pyruvate + L-Glutamate (R00258, EC 2.6.1.2). Catalysed by alanine-synthesizing transaminase: STP_0174.
  Anthraniloyl-CoA <=> 2-Methylquinolin-4-ol. Anthraniloyl-CoA + 2 Malonyl-CoA <=> 2-Methylquinolin-4-ol + 3 CO2 + 3 CoA (R12049, EC 2.3.1.-). Catalysed by acyl carrier protein: STP_0023, acpP (STP_0205).
  2-Dehydropantoate <=> (R)-Pantoate. (R)-Pantoate + NADP+ <=> 2-Dehydropantoate + NADPH + H+ (R02472, EC 1.1.1.169). Catalysed by 2-dehydropantoate 2-reductase: STP_0579.
  2-Oxo-3-hydroxy-4-phosphobutanoate <=> O-Phospho-4-hydroxy-L-threonine. O-Phospho-4-hydroxy-L-threonine + 2-Oxoglutarate <=> 2-Oxo-3-hydroxy-4-phosphobutanoate + L-Glutamate (R05085, EC 2.6.1.52). Catalysed by phosphoserine aminotransferase: serC.
  D-Glyceraldehyde 3-phosphate <=> 3-Phospho-D-glycerate. D-Glyceraldehyde 3-phosphate + NADP+ + H2O <=> 3-Phospho-D-glycerate + NADPH + H+ (R01058, EC 1.2.1.9). Catalysed by glyceraldehyde-3-phosphate dehydrogenase (NADP+): STP_1053.
  Adenosine <=> Inosine. Adenosine + H2O <=> Inosine + Ammonia (R01560, EC 3.5.4.4). Catalysed by adenosine deaminase: STP_0454.
  Inosine <=> Hypoxanthine. Inosine + Orthophosphate <=> Hypoxanthine + alpha-D-Ribose 1-phosphate (R01863, EC 2.4.2.1). Catalysed by purine-nucleoside phosphorylase: punA; purine-nucleoside phosphorylase: deoD.
  Thiamin monophosphate <=> Thiamine. Thiamin monophosphate + H2O <=> Thiamine + Orthophosphate (R02135, EC 3.1.3.1, 3.1.3.100). Catalysed by alkaline phosphatase: STP_1551; ribosome biogenesis GTPase / thiamine phosphate phosphatase: engC (STP_1670).
  UDP-N-acetyl-alpha-D-glucosamine <=> UDP-2-acetamido-4-dehydro-2,6-dideoxyglucose. UDP-N-acetyl-alpha-D-glucosamine <=> UDP-2-acetamido-4-dehydro-2,6-dideoxyglucose + H2O (R10266, EC 4.2.1.135). Catalysed by UDP-N-acetylglucosamine 4,6-dehydratase: STP_0902.
  Ammonia <=> L-Glutamine. ATP + L-Glutamate + Ammonia <=> ADP + Orthophosphate + L-Glutamine (R00253, EC 6.3.1.2). Catalysed by glutamine synthetase: glnA (STP_1657).
  (GalNAc)2 (GlcA)1 (S)1 <=> DWA-2. G13043 + H2O <=> DWA-2 + N-Acetylgalactosamine (R07824, EC 3.2.1.35). Catalysed by hyaluronoglucosaminidase: STP_1213, STP_1214.
  L-Serine <=> Pyruvate. L-Serine <=> Pyruvate + Ammonia (R00220, EC 4.3.1.17). Catalysed by L-serine dehydratase: sdhB (STP_1847), sdhA (STP_1848).
  Decaprenol phosphate + UDP-N-acetyl-D-glucosamine <=> GlcNAc-pyrophosphoryldecaprenol. UDP-N-acetyl-D-glucosamine + Decaprenol phosphate <=> UMP + GlcNAc-pyrophosphoryldecaprenol (R12075, EC 2.7.8.35). Catalysed by UDP-GlcNAc:undecaprenyl-phosphate/decaprenyl-phosphate GlcNAc-1-phosphate transferase: STP_1414.
  1D-myo-Inositol 3-phosphate <=> myo-Inositol. 1D-myo-Inositol 3-phosphate + H2O <=> myo-Inositol + Orthophosphate (R01187, EC 3.1.3.25). Catalysed by myo-inositol-1(or 4)-monophosphatase: STP_0802.
  Dihydrolipoylprotein <=> Lipoylprotein. Dihydrolipoylprotein + NAD+ <=> Lipoylprotein + NADH + H+ (R03815, EC 1.8.1.4). Catalysed by dihydrolipoyl dehydrogenase: STP_0765, acoL.
  UDP-alpha-D-galactose <=> UDP-glucose. UDP-glucose <=> UDP-alpha-D-galactose (R00291, EC 5.1.3.2). Catalysed by UDP-glucose 4-epimerase: STP_1488.
  1-Acyl-sn-glycerol 3-phosphate <=> Phosphatidate. Phosphatidate + CoA <=> 1-Acyl-sn-glycerol 3-phosphate + Acyl-CoA (R02241, EC 2.3.1.51). Catalysed by 1-acyl-sn-glycerol-3-phosphate acyltransferase: STP_1082.
  (S)-1-Pyrroline-5-carboxylate <=> L-Proline. L-Proline + NAD+ <=> (S)-1-Pyrroline-5-carboxylate + NADH + H+ (R01248, EC 1.5.1.2). Catalysed by pyrroline-5-carboxylate reductase: proC.
  Chorismate <=> Prephenate (R01715, EC 5.4.99.5). Catalysed by chorismate mutase: STP_0456.
  Succinate semialdehyde <=> Succinate. Succinate semialdehyde + NAD+ + H2O <=> Succinate + NADH + H+ (R00713, EC 1.2.1.16). Catalysed by succinate-semialdehyde dehydrogenase / glutarate-semialdehyde dehydrogenase: STP_0920.
  Succinate semialdehyde <=> Succinate. Succinate semialdehyde + NADP+ + H2O <=> Succinate + NADPH + H+ (R00714, EC 1.2.1.16, 1.2.1.79). Catalysed by succinate-semialdehyde dehydrogenase / glutarate-semialdehyde dehydrogenase: STP_0920.
  Phosphatidate <=> CDP-diacylglycerol. CTP + Phosphatidate <=> Diphosphate + CDP-diacylglycerol (R01799, EC 2.7.7.41). Catalysed by phosphatidate cytidylyltransferase: STP_1484.
  Hexadecanoic acid <=> Palmitoyl-CoA. ATP + Hexadecanoic acid + CoA <=> AMP + Palmitoyl-CoA + Diphosphate (R01280, EC 6.2.1.3). Catalysed by long-chain-fatty-acid---CoA ligase: STP_1028, STP_1827.
  D-Ribose 5-phosphate <=> 5-Phospho-alpha-D-ribose 1-diphosphate. ATP + D-Ribose 5-phosphate <=> AMP + 5-Phospho-alpha-D-ribose 1-diphosphate (R01049, EC 2.7.6.1). Catalysed by ribose-phosphate pyrophosphokinase: prsA1 (STP_0019), prsA2 (STP_0662).
  2-Oxoadipate <=> Glutaryl-CoA. 2-Oxoadipate + CoA + NAD+ <=> Glutaryl-CoA + CO2 + NADH + H+ (R01933, EC 1.2.1.-). Catalysed by dihydrolipoyl dehydrogenase: STP_0765, acoL.
  Malonyl-[acyl-carrier protein] + Hexadecanoyl-[acp] <=> 3-Oxostearoyl-[acp]. Hexadecanoyl-[acp] + Malonyl-[acyl-carrier protein] <=> 3-Oxostearoyl-[acp] + Acyl-carrier protein + CO2 (R07762, EC 2.3.1.179). Catalysed by 3-oxoacyl-[acyl-carrier-protein] synthase II: fabF.
  3-Oxostearoyl-[acp] <=> (3R)-3-Hydroxyoctadecanoyl-[acyl-carrier protein]. 3-Oxostearoyl-[acp] + NADPH + H+ <=> (3R)-3-Hydroxyoctadecanoyl-[acyl-carrier protein] + NADP+ (R07763, EC 1.1.1.100). Catalysed by 3-oxoacyl-[acyl-carrier protein] reductase: STP_0208, fabG.
  (3R)-3-Hydroxyoctadecanoyl-[acyl-carrier protein] <=> (2E)-Octadecenoyl-[acp]. (3R)-3-Hydroxyoctadecanoyl-[acyl-carrier protein] <=> (2E)-Octadecenoyl-[acp] + H2O (R07764, EC 2.3.1.-, 4.2.1.-). Catalysed by 3-hydroxyacyl-[acyl-carrier-protein] dehydratase: fabZ.
  (2E)-Octadecenoyl-[acp] <=> Octadecanoyl-[acyl-carrier protein]. (2E)-Octadecenoyl-[acp] + NADH + H+ <=> Octadecanoyl-[acyl-carrier protein] + NAD+ (R07765, EC 1.3.1.9). Catalysed by enoyl-[acyl-carrier protein] reductase II: fabK.
  Octanoic acid <=> [Lipoyl-carrier protein E2]-N6-octanoyl-L-lysine. ATP + Octanoic acid + Lipoyl-carrier protein E2 <=> [Lipoyl-carrier protein E2]-N6-octanoyl-L-lysine + AMP + Diphosphate (R12429, EC 6.3.1.20). Catalysed by lipoate---protein ligase: STP_0764, STP_0950.
  CoA <=> Acyl-carrier protein. CoA + Apo-[acyl-carrier protein] <=> Adenosine 3',5'-bisphosphate + Acyl-carrier protein (R01625, EC 2.7.8.7). Catalysed by holo-[acyl-carrier protein] synthase: STP_0167.
  Acetoacetyl-CoA <=> (S)-3-Hydroxybutanoyl-CoA. (S)-3-Hydroxybutanoyl-CoA + NADP+ <=> Acetoacetyl-CoA + NADPH + H+ (R01976, EC 1.1.1.157). Catalysed by 3-hydroxybutyryl-CoA dehydrogenase: hbd.
  Propanoyl-CoA <=> Propanoyl phosphate. Propanoyl-CoA + Orthophosphate <=> Propanoyl phosphate + CoA (R00921, EC 2.3.1.8). Catalysed by phosphate acetyltransferase: STP_0667.
  Propanoyl-CoA <=> 2-Methylacetoacetyl-CoA. Propanoyl-CoA + Acetyl-CoA <=> CoA + 2-Methylacetoacetyl-CoA (R00927, EC 2.3.1.16). Catalysed by acetyl-CoA acyltransferase: fadA.
  L-Glutamate <=> L-Glutamine. L-Glutamine + H2O <=> L-Glutamate + Ammonia (R00256, EC 6.3.5.5). Catalysed by carbamoyl-phosphate synthase large subunit: carB; carbamoyl-phosphate synthase small subunit: carA.
  L-Glutamate <=> D-Glutamate (R00260, EC 5.1.1.3). Catalysed by glutamate racemase: glr (STP_1364).
  Pyridoxine <=> Pyridoxine phosphate. ATP + Pyridoxine <=> ADP + Pyridoxine phosphate (R01909, EC 2.7.1.35). Catalysed by pyridoxine kinase: thiD (STP_1438).
  Ammonia <=> Carbamoyl phosphate. ATP + Ammonia + HCO3- <=> ADP + Carbamoyl phosphate + H2O (R00150, EC 2.7.2.2). Catalysed by carbamate kinase: arcC (STP_1152).
  (S)-Lactate <=> Lactoyl-CoA. Lactoyl-CoA + Propanoate <=> (S)-Lactate + Propanoyl-CoA (R01449, EC 2.8.3.1). Catalysed by propionate CoA-transferase: STP_1826.
  Acetyl phosphate <=> Acetate. Acetyl phosphate + H2O <=> Acetate + Orthophosphate (R00317, EC 3.6.1.7). Catalysed by acylphosphatase: STP_1369.
  Pyruvate <=> Acetyl-CoA. Pyruvate + CoA + NAD+ <=> Acetyl-CoA + CO2 + NADH + H+ (R00209, EC 1.2.1.104). Catalysed by pyruvate dehydrogenase E1 component subunit alpha: STP_0954; pyruvate dehydrogenase E1 component subunit beta: STP_0953; dihydrolipoyl dehydrogenase: STP_0765, acoL; pyruvate dehydrogenase E2 component (dihydrolipoyllysine-residue acetyltransferase): STP_0952.
  Pyruvate <=> Acetyl-CoA. Acetyl-CoA + Formate <=> CoA + Pyruvate (R00212, EC 2.3.1.54). Catalysed by formate C-acetyltransferase: pfl (STP_0136).
  Pyruvate <=> (S)-Lactate. (S)-Lactate + NAD+ <=> Pyruvate + NADH + H+ (R00703, EC 1.1.1.27). Catalysed by L-lactate dehydrogenase: ldh (STP_0692).
  Pyruvate <=> (R)-Lactate. (R)-Lactate + NAD+ <=> Pyruvate + NADH + H+ (R00704, EC 1.1.1.28). Catalysed by D-lactate dehydrogenase: STP_0755.
  D-Alanine <=> D-Alanyl-D-alanine. ATP + 2 D-Alanine <=> ADP + Orthophosphate + D-Alanyl-D-alanine (R01150, EC 6.3.2.4). Catalysed by D-alanine-D-alanine ligase: ddlA (STP_1091).
  D-Alanine <=> O-D-Alanyl-poly(ribitol phosphate). ATP + D-Alanine + Poly(ribitol phosphate) <=> AMP + Diphosphate + O-D-Alanyl-poly(ribitol phosphate) (R02718, EC 6.1.1.13). Catalysed by D-alanine--poly(phosphoribitol) ligase subunit 1: STP_1004; D-alanine--poly(phosphoribitol) ligase subunit 2: STP_1002.
  L-Cysteine + [Enzyme]-cysteine <=> [Enzyme]-S-sulfanylcysteine. [Enzyme]-cysteine + L-Cysteine <=> [Enzyme]-S-sulfanylcysteine + L-Alanine (R07460, EC 2.8.1.7). Catalysed by cysteine desulfurase: STP_0552, STP_0661.
  Phosphoenolpyruvate <=> Pyruvate. Nucleoside triphosphate + Pyruvate <=> NDP + Phosphoenolpyruvate (R02320, EC 2.7.1.40). Catalysed by pyruvate kinase: pyk.
  Oxaloacetate <=> Pyruvate. Oxaloacetate + 2 Sodium cation <=> Pyruvate + CO2 + 2 Sodium cation (R12212, EC 7.2.4.2). Catalysed by oxaloacetate decarboxylase (Na+ extruding) subunit alpha: STP_0118; carboxybiotin decarboxylase: gcdB (STP_0112).
  2-Oxoglutarate <=> Succinyl-CoA. 2-Oxoglutarate + CoA + NAD+ <=> Succinyl-CoA + CO2 + NADH + H+ (R08549, EC 1.2.1.105). Catalysed by dihydrolipoyl dehydrogenase: STP_0765, acoL.
  (S)-Malate <=> (S)-Lactate. (S)-Malate <=> (S)-Lactate + CO2 (R11074, EC 4.1.1.101). Catalysed by malolactic enzyme: STP_1531.
  2-Hydroxy-6-oxoocta-2,4,7-trienoate <=> 3-Vinylcatechol. 3-Vinylcatechol + Oxygen <=> 2-Hydroxy-6-oxoocta-2,4,7-trienoate (R05404, EC 1.13.11.2). Catalysed by catechol 2,3-dioxygenase: STP_1780.
  2-Phenylacetamide <=> Phenylacetic acid. 2-Phenylacetamide + H2O <=> Phenylacetic acid + Ammonia (R02540, EC 3.5.1.4). Catalysed by amidase: STP_0886.
  Ferulate <=> Feruloyl-CoA. Ferulate + CoA + ATP <=> Feruloyl-CoA + Products of ATP breakdown (R05744, EC 6.2.1.34). Catalysed by trans-feruloyl-CoA synthase: STP_1827.
  GTP <=> Guanosine 3'-diphosphate 5'-triphosphate. ATP + GTP <=> AMP + Guanosine 3'-diphosphate 5'-triphosphate (R00429, EC 2.7.6.5). Catalysed by GTP diphosphokinase / guanosine-3',5'-bis(diphosphate) 3'-diphosphatase: relA (STP_1498); GTP pyrophosphokinase: STP_0664.
  Guanosine 3'-diphosphate 5'-triphosphate <=> Guanosine 3',5'-bis(diphosphate). Guanosine 3'-diphosphate 5'-triphosphate + H2O <=> Guanosine 3',5'-bis(diphosphate) + Orthophosphate (R03409, EC 3.6.1.11, 3.6.1.40). Catalysed by exopolyphosphatase / guanosine-5'-triphosphate,3'-diphosphate pyrophosphatase: STP_1473.
  Guanosine 3',5'-bis(diphosphate) <=> GDP. Guanosine 3',5'-bis(diphosphate) + H2O <=> GDP + Diphosphate (R00336, EC 3.1.7.2). Catalysed by GTP diphosphokinase / guanosine-3',5'-bis(diphosphate) 3'-diphosphatase: relA.
  GDP <=> GTP. GTP + Pyruvate <=> GDP + Phosphoenolpyruvate (R00430, EC 2.7.1.40). Catalysed by pyruvate kinase: pyk.
  Guanine <=> GMP. GMP + Diphosphate <=> Guanine + 5-Phospho-alpha-D-ribose 1-diphosphate (R01229, EC 2.4.2.22, 2.4.2.8). Catalysed by hypoxanthine phosphoribosyltransferase: hpt (STP_0014); xanthine phosphoribosyltransferase: xpt (STP_0677).
  Xanthine <=> Xanthosine 5'-phosphate. Xanthosine 5'-phosphate + Diphosphate <=> Xanthine + 5-Phospho-alpha-D-ribose 1-diphosphate (R02142, EC 2.4.2.22, 2.4.2.8). Catalysed by hypoxanthine phosphoribosyltransferase: hpt; xanthine phosphoribosyltransferase: xpt.
  Xanthosine <=> Xanthine. Xanthosine + Orthophosphate <=> Xanthine + alpha-D-Ribose 1-phosphate (R02297, EC 2.4.2.1). Catalysed by purine-nucleoside phosphorylase: punA; purine-nucleoside phosphorylase: deoD.
  dGTP <=> dGMP. dGTP + H2O <=> dGMP + Diphosphate (R01855, EC 3.6.1.-). Catalysed by XTP/dITP diphosphohydrolase: STP_1363.
  Deoxyguanosine <=> Guanine. Deoxyguanosine + Orthophosphate <=> Guanine + 2-Deoxy-D-ribose 1-phosphate (R01969, EC 2.4.2.1). Catalysed by purine-nucleoside phosphorylase: punA; purine-nucleoside phosphorylase: deoD.
  GTP <=> dGTP. GTP + Formate <=> dGTP + CO2 + H2O (R11633, EC 1.1.98.6). Catalysed by ribonucleoside-triphosphate reductase (formate): nrdD (STP_1786).
  Dihydrofolate <=> Folate. Dihydrofolate + NAD+ <=> Folate + NADH + H+ (R02235, EC 1.5.1.3). Catalysed by dihydrofolate reductase: dyr.
  Folate <=> Tetrahydrofolate. Tetrahydrofolate + 2 NAD+ <=> Folate + 2 NADH + 2 H+ (R00937, EC 1.5.1.3). Catalysed by dihydrofolate reductase: dyr.
  Tetrahydrofolate <=> Folinic acid. Folinic acid + L-Glutamate <=> Tetrahydrofolate + N-Formyl-L-glutamate (R03189, EC 2.1.2.5). Catalysed by glutamate formiminotransferase / 5-formyltetrahydrofolate cyclo-ligase: STP_0392.
  Folinic acid <=> 5,10-Methenyltetrahydrofolate. ATP + Folinic acid + H+ <=> ADP + Orthophosphate + 5,10-Methenyltetrahydrofolate (R02301, EC 6.3.3.2). Catalysed by glutamate formiminotransferase / 5-formyltetrahydrofolate cyclo-ligase: STP_0392; 5-formyltetrahydrofolate cyclo-ligase: STP_1713.
  Tetrahydrofolate <=> 10-Formyltetrahydrofolate. L-Methionyl-tRNA + 10-Formyltetrahydrofolate <=> Tetrahydrofolate + N-Formylmethionyl-tRNA (R03940, EC 2.1.2.9). Catalysed by methionyl-tRNA formyltransferase: fmt (STP_1241).
  Tetrahydrofolate <=> 5,10-Methenyltetrahydrofolate. 5'-Phosphoribosylglycinamide + 5,10-Methenyltetrahydrofolate + H2O <=> 5'-Phosphoribosyl-N-formylglycinamide + Tetrahydrofolate (R04326, EC 2.1.2.2). Catalysed by phosphoribosylglycinamide formyltransferase 1: purN.
  Folate <=> Tetrahydrofolate. Tetrahydrofolate + 2 NADP+ <=> Folate + 2 NADPH + 2 H+ (R00940, EC 1.5.1.3). Catalysed by dihydrofolate reductase: dyr.
  Dihydrofolate <=> Folate. Dihydrofolate + NADP+ <=> Folate + NADPH + H+ (R02236, EC 1.5.1.3). Catalysed by dihydrofolate reductase: dyr.
  P1,P4-Bis(5'-adenosyl)tetraphosphate <=> ADP. P1,P4-Bis(5'-adenosyl)tetraphosphate + H2O <=> 2 ADP (R00125, EC 3.6.1.41). Catalysed by bis(5'-nucleosyl)-tetraphosphatase (symmetrical): STP_1397.
  Adenosine <=> Adenine. Adenosine + Orthophosphate <=> Adenine + alpha-D-Ribose 1-phosphate (R01561, EC 2.4.2.1). Catalysed by purine-nucleoside phosphorylase: punA; purine-nucleoside phosphorylase: deoD.
  AMP <=> Adenine. AMP + Diphosphate <=> Adenine + 5-Phospho-alpha-D-ribose 1-diphosphate (R00190, EC 2.4.2.7). Catalysed by adenine phosphoribosyltransferase: apt (STP_0980).
  dATP <=> dADP. dATP + Pyruvate <=> dADP + Phosphoenolpyruvate (R01138, EC 2.7.1.40). Catalysed by pyruvate kinase: pyk.
  dADP <=> dAMP. ATP + dAMP <=> ADP + dADP (R01547, EC 2.7.4.3). Catalysed by adenylate kinase: adk.
  Deoxyadenosine <=> Deoxyinosine. Deoxyadenosine + H2O <=> Deoxyinosine + Ammonia (R02556, EC 3.5.4.4). Catalysed by adenosine deaminase: STP_0454.
  Deoxyadenosine <=> Adenine. Deoxyadenosine + Orthophosphate <=> Adenine + 2-Deoxy-D-ribose 1-phosphate (R02557, EC 2.4.2.1). Catalysed by purine-nucleoside phosphorylase: punA; purine-nucleoside phosphorylase: deoD.
  ATP <=> dATP. ATP + Formate <=> dATP + CO2 + H2O (R11634, EC 1.1.98.6). Catalysed by ribonucleoside-triphosphate reductase (formate): nrdD.
  L-Methionine <=> L-Methionine S-oxide. L-Methionine + Thioredoxin disulfide + H2O <=> L-Methionine S-oxide + Thioredoxin (R02025, EC 1.8.4.14). Catalysed by L-methionine (R)-S-oxide reductase: STP_1048.
  1-(5'-Phosphoribosyl)-5-amino-4-imidazolecarboxamide <=> 5-Amino-4-imidazolecarboxyamide. 1-(5'-Phosphoribosyl)-5-amino-4-imidazolecarboxamide + Diphosphate <=> 5-Amino-4-imidazolecarboxyamide + 5-Phospho-alpha-D-ribose 1-diphosphate (R04378, EC 2.4.2.7). Catalysed by adenine phosphoribosyltransferase: apt.
  Hypoxanthine <=> Deoxyinosine. Deoxyinosine + Orthophosphate <=> Hypoxanthine + 2-Deoxy-D-ribose 1-phosphate (R02748, EC 2.4.2.1). Catalysed by purine-nucleoside phosphorylase: punA; purine-nucleoside phosphorylase: deoD.
  IMP <=> Hypoxanthine. IMP + Diphosphate <=> Hypoxanthine + 5-Phospho-alpha-D-ribose 1-diphosphate (R01132, EC 2.4.2.8). Catalysed by hypoxanthine phosphoribosyltransferase: hpt.
  IMP <=> GMP. IMP + Ammonia + NADP+ <=> GMP + NADPH + H+ (R01134, EC 1.7.1.7). Catalysed by GMP reductase: STP_0676.
  Dimethylallyl diphosphate <=> tRNA containing 6-isopentenyladenosine. Dimethylallyl diphosphate + tRNA adenine <=> Diphosphate + tRNA containing 6-isopentenyladenosine (R01122, EC 2.5.1.75). Catalysed by tRNA dimethylallyltransferase: miaA (STP_0986).
  3-Methyl-2-oxobutanoic acid <=> L-Valine. L-Valine + Pyruvate <=> 3-Methyl-2-oxobutanoic acid + L-Alanine (R01215, EC 2.6.1.66). Catalysed by alanine-synthesizing transaminase: STP_0174.
  2-Oxobutanoate <=> Propanoyl-CoA. 2-Oxobutanoate + CoA <=> Propanoyl-CoA + Formate (R06987, EC 2.3.1.54). Catalysed by formate C-acetyltransferase: pfl.
  D-Fructose <=> D-Fructose 6-phosphate. ATP + D-Fructose <=> ADP + D-Fructose 6-phosphate (R00760, EC 2.7.1.4). Catalysed by fructokinase: scrK (STP_0126), scrK1 (STP_0161).
  D-Fructose 1-phosphate <=> Glycerone phosphate. D-Fructose 1-phosphate <=> Glycerone phosphate + D-Glyceraldehyde (R02568, EC 4.1.2.13). Catalysed by fructose-bisphosphate aldolase, class II: fba.
  D-Fructose 1-phosphate <=> D-Fructose 1,6-bisphosphate. ATP + D-Fructose 1-phosphate <=> ADP + D-Fructose 1,6-bisphosphate (R13203, EC 2.7.1.56). Catalysed by 1-phosphofructokinase: fruK (STP_0581).
  D-Mannose <=> D-Mannose 6-phosphate. Protein N(pi)-phospho-L-histidine + D-Mannose <=> Protein histidine + D-Mannose 6-phosphate (R02630, EC 2.7.1.191). Catalysed by mannose PTS system EIIA component: STP_0448; mannose PTS system EIIAB component: manL (STP_0221); mannose PTS system EIIC component: STP_0220, STP_0446, STP_1515; mannose PTS system EIID component: manD (STP_0219), STP_0447; mannose PTS system EIIBCA component: STP_1676.
  D-Fructose <=> D-Fructose 1-phosphate. Protein N(pi)-phospho-L-histidine + D-Fructose <=> Protein histidine + D-Fructose 1-phosphate (R03232, EC 2.7.1.202). Catalysed by fructose PTS system EIIBC or EIIC component: fruA (STP_0582).
  beta-D-Glucose <=> beta-D-Glucose 6-phosphate. ATP + beta-D-Glucose <=> ADP + beta-D-Glucose 6-phosphate (R01600, EC 2.7.1.2). Catalysed by glucokinase: glkA.
  CMP <=> Cytidine. CMP + H2O <=> Cytidine + Orthophosphate (R00511, EC 3.1.3.-). Catalysed by pyrimidine 5'-nucleotidase: STP_0921.
  Cytidine <=> Uridine. Cytidine + H2O <=> Uridine + Ammonia (R01878, EC 3.5.4.5). Catalysed by cytidine deaminase: cdd (STP_0787).
  Cytidine <=> Cytosine. Cytidine + Orthophosphate <=> Cytosine + alpha-D-Ribose 1-phosphate (R02296, EC 2.4.2.2). Catalysed by pyrimidine-nucleoside phosphorylase: STP_0789.
  CMP <=> Cytidine. ATP + Cytidine <=> ADP + CMP (R00513, EC 2.7.1.48). Catalysed by uridine kinase: udk (STP_1050).
  CMP <=> Cytidine. UTP + Cytidine <=> UDP + CMP (R00516). Catalysed by uridine kinase: udk.
  CMP <=> Cytidine. GTP + Cytidine <=> GDP + CMP (R00517, EC 2.7.1.48). Catalysed by uridine kinase: udk.
  CMP <=> Cytidine. dATP + Cytidine <=> dADP + CMP (R01548). Catalysed by uridine kinase: udk.
  CMP <=> Cytidine. dGTP + Cytidine <=> dGDP + CMP (R02091). Catalysed by uridine kinase: udk.
  CMP <=> Cytidine. dCTP + Cytidine <=> dCDP + CMP (R02371). Catalysed by uridine kinase: udk.
  CMP <=> Cytidine. dUTP + Cytidine <=> dUDP + CMP (R02372). Catalysed by uridine kinase: udk.
  CDP <=> CMP. ATP + CMP <=> ADP + CDP (R00512, EC 2.7.4.25). Catalysed by CMP/dCMP kinase: cmk (STP_0540).
  dUDP <=> dUMP. ATP + dUMP <=> ADP + dUDP (R02098, EC 2.7.4.9). Catalysed by dTMP kinase: tmk.
  dUMP <=> dCMP. dCMP + H2O <=> dUMP + Ammonia (R01663, EC 3.5.4.12). Catalysed by dCMP deaminase: STP_0154.
  dUTP <=> UTP. UTP + Formate <=> dUTP + CO2 + H2O (R11635, EC 1.1.98.6). Catalysed by ribonucleoside-triphosphate reductase (formate): nrdD.
  CTP <=> dCTP. CTP + Formate <=> dCTP + CO2 + H2O (R11636, EC 1.1.98.6). Catalysed by ribonucleoside-triphosphate reductase (formate): nrdD.
  Glutaconyl-1-CoA <=> Crotonoyl-CoA. Glutaconyl-1-CoA <=> Crotonoyl-CoA + CO2 (R03028, EC 1.3.8.6, 7.2.4.5). Catalysed by carboxybiotin decarboxylase: gcdB.
  L-Serine <=> Dehydroalanine. L-Serine <=> Dehydroalanine + H2O (R00590, EC 4.3.1.17). Catalysed by L-serine dehydratase: sdhB, sdhA.
  L-Serine <=> 5,10-Methylenetetrahydromethanopterin. L-Serine + 5,6,7,8-Tetrahydromethanopterin <=> 5,10-Methylenetetrahydromethanopterin + Glycine + H2O (R09099, EC 2.1.2.1). Catalysed by glycine hydroxymethyltransferase: glyA.
  Hydroxyproline <=> L-1-Pyrroline-3-hydroxy-5-carboxylate. Hydroxyproline + NAD+ <=> L-1-Pyrroline-3-hydroxy-5-carboxylate + NADH + H+ (R03291, EC 1.5.1.2). Catalysed by pyrroline-5-carboxylate reductase: proC.
  Hydroxyproline <=> L-1-Pyrroline-3-hydroxy-5-carboxylate. Hydroxyproline + NADP+ <=> L-1-Pyrroline-3-hydroxy-5-carboxylate + NADPH + H+ (R03293, EC 1.5.1.2). Catalysed by pyrroline-5-carboxylate reductase: proC.
  alpha-D-Ribose 1-phosphate <=> D-Ribose 5-phosphate (R01057, EC 5.4.2.2, 5.4.2.7). Catalysed by phosphoglucomutase: pgmA; phosphopentomutase: deoB (STP_0912).
  UMP <=> Uridine. UMP + H2O <=> Uridine + Orthophosphate (R00963, EC 3.1.3.-). Catalysed by pyrimidine 5'-nucleotidase: STP_0921.
  UMP <=> Uracil. UMP + Diphosphate <=> Uracil + 5-Phospho-alpha-D-ribose 1-diphosphate (R00966, EC 2.4.2.9). Catalysed by uracil phosphoribosyltransferase: upp (STP_1330); pyrimidine operon attenuation protein / uracil phosphoribosyltransferase: pyrR (STP_0561).
  UMP <=> Uridine. UTP + Uridine <=> UDP + UMP (R00967). Catalysed by uridine kinase: udk.
  UMP <=> Uridine. GTP + Uridine <=> GDP + UMP (R00968, EC 2.7.1.48). Catalysed by uridine kinase: udk.
  UMP <=> Uridine. ITP + Uridine <=> IDP + UMP (R00970). Catalysed by uridine kinase: udk.
  UMP <=> Uridine. dGTP + Uridine <=> dGDP + UMP (R01880). Catalysed by uridine kinase: udk.
  UMP <=> Uridine. dTTP + Uridine <=> dTDP + UMP (R02097). Catalysed by uridine kinase: udk.
  UMP <=> Uridine. dCTP + Uridine <=> dCDP + UMP (R02327). Catalysed by uridine kinase: udk.
  UMP <=> Uridine. dUTP + Uridine <=> dUDP + UMP (R02332). Catalysed by uridine kinase: udk.
  Thiamin diphosphate <=> Thiamin monophosphate. Thiamin diphosphate + H2O <=> Thiamin monophosphate + Orthophosphate (R00615, EC 3.6.1.-). Catalysed by ribosome biogenesis GTPase / thiamine phosphate phosphatase: engC.
  Thiamin diphosphate <=> Thiamin triphosphate. Thiamin diphosphate + ADP <=> Thiamin triphosphate + AMP (R11319, EC 2.7.4.3). Catalysed by adenylate kinase: adk.
  Inositol 1-phosphate <=> myo-Inositol. Inositol 1-phosphate + H2O <=> myo-Inositol + Orthophosphate (R01185, EC 3.1.3.25). Catalysed by myo-inositol-1(or 4)-monophosphatase: STP_0802.
  Menaquinone <=> Menaquinol. Menaquinone + H+ + NADH <=> Menaquinol + NAD+ (R02964, EC 1.6.5.2). Catalysed by NAD(P)H dehydrogenase (quinone): STP_1393.
  Links Ubiquinol and Ubiquinone. 2 Ubiquinol + Oxygen + 4 H+ <=> 2 Ubiquinone + 2 H2O + 4 H+ (R11325, EC 7.1.1.7). Catalysed by cytochrome bd ubiquinol oxidase subunit I: cydA (STP_1627); cytochrome bd ubiquinol oxidase subunit II: cydB (STP_1626).
  UDP-N-acetylmuramoyl-L-alanyl-gamma-D-glutamyl-meso-2,6-diaminopimelate <=> UDP-N-acetylmuramoyl-L-alanyl-D-glutamyl-6-carboxy-L-lysyl-D-alanyl-D-alanine. ATP + UDP-N-acetylmuramoyl-L-alanyl-gamma-D-glutamyl-meso-2,6-diaminopimelate + D-Alanyl-D-alanine <=> ADP + Orthophosphate + UDP-N-acetylmuramoyl-L-alanyl-D-glutamyl-6-carboxy-L-lysyl-D-alanyl-D-alanine (R04617, EC 6.3.2.10). Catalysed by UDP-N-acetylmuramoyl-tripeptide--D-alanyl-D-alanine ligase: murF (STP_1089).
  UDP-N-acetylmuramoyl-L-alanyl-D-glutamyl-6-carboxy-L-lysyl-D-alanyl-D-alanine <=> Undecaprenyl-diphospho-N-acetylmuramoyl-L-alanyl-D-glutamyl-meso-2,6-diaminopimeloyl-D-alanyl-D-alanine. UDP-N-acetylmuramoyl-L-alanyl-D-glutamyl-6-carboxy-L-lysyl-D-alanyl-D-alanine + di-trans,poly-cis-Undecaprenyl phosphate <=> UMP + Undecaprenyl-diphospho-N-acetylmuramoyl-L-alanyl-D-glutamyl-meso-2,6-diaminopimeloyl-D-alanyl-D-alanine (R05630, EC 2.7.8.13). Catalysed by phospho-N-acetylmuramoyl-pentapeptide-transferase: mraY (STP_0275).
  Undecaprenyl-diphospho-N-acetylmuramoyl-L-alanyl-D-glutamyl-meso-2,6-diaminopimeloyl-D-alanyl-D-alanine <=> Undecaprenyl-diphospho-N-acetylmuramoyl-(N-acetylglucosamine)-L-alanyl-D-glutamyl-meso-2,6-diaminopimeloyl-D-alanyl-D-alanine. Undecaprenyl-diphospho-N-acetylmuramoyl-L-alanyl-D-glutamyl-meso-2,6-diaminopimeloyl-D-alanyl-D-alanine + UDP-N-acetyl-alpha-D-glucosamine <=> Undecaprenyl-diphospho-N-acetylmuramoyl-(N-acetylglucosamine)-L-alanyl-D-glutamyl-meso-2,6-diaminopimeloyl-D-alanyl-D-alanine + UDP (R05032, EC 2.4.1.227). Catalysed by UDP-N-acetylglucosamine--N-acetylmuramyl-(pentapeptide) pyrophosphoryl-undecaprenol N-acetylglucosamine transferase: STP_1128.
  Sucrose <=> D-Glucose + D-Fructose. Sucrose + H2O <=> D-Fructose + D-Glucose (R00801, EC 3.2.1.26). Catalysed by beta-fructofuranosidase: STP_0125, scrB (STP_0159).
  alpha,alpha'-Trehalose 6-phosphate <=> D-Glucose. H2O + alpha,alpha'-Trehalose 6-phosphate <=> D-Glucose + D-Glucose 6-phosphate (R00837, EC 3.2.1.93). Catalysed by trehalose-6-phosphate hydrolase: treA (STP_1776).
  (Indol-3-yl)acetamide <=> Indole-3-acetate. (Indol-3-yl)acetamide + H2O <=> Indole-3-acetate + Ammonia (R03096, EC 3.5.1.4). Catalysed by amidase: STP_0886.
  Nicotinate D-ribonucleotide <=> Nicotinate. Nicotinate D-ribonucleotide + Diphosphate + ADP + Orthophosphate <=> Nicotinate + 5-Phospho-alpha-D-ribose 1-diphosphate + ATP + H2O + H+ (R01724, EC 6.3.4.21). Catalysed by nicotinate phosphoribosyltransferase: STP_1256.
  Nicotinate D-ribonucleotide <=> Deamino-NAD+. Deamino-NAD+ + H2O <=> AMP + Nicotinate D-ribonucleotide (R03004, EC 3.6.1.22). Catalysed by NAD+ diphosphatase: STP_1822.
  Nicotinate D-ribonucleoside <=> Nicotinate. Nicotinate D-ribonucleoside + Orthophosphate <=> Nicotinate + alpha-D-Ribose 1-phosphate + H+ (R02295, EC 2.4.2.1). Catalysed by purine-nucleoside phosphorylase: punA; purine-nucleoside phosphorylase: deoD.
  NAD+ <=> NADP+. ATP + NAD+ <=> ADP + NADP+ (R00104, EC 2.7.1.23). Catalysed by NAD+ kinase: ppnK (STP_0665).

The pathway described above: Metabolic pathways - Streptococcus parauberis
KEGG pathway stk01100
